ethanol degradation II in an organism or community that the file does not name
Subsystem of Rectum.out.p_ctg.gfa.seq.fa.len.circular.fa.179 (ParkinsonLab/ChickenGIT_modeling), a genome-scale metabolic model of an organism or community that the file does not name. It holds 45 reactions and 3 genes.

- H2O + NADP + 2,5-Dioxopentanoate ⇌ 2 H+ + NADPH + 2-Oxoglutarate in the cytosol. 2,5-dioxopentanoate:NADP+ 5-oxidoreductase (EC 1.2.1.3, 1.1.1.70), encoded by Rectum_out_p_ctg_gfa_seq_fa_len_circular_849778_852357.
- NAD + Ethanol ⇌ H+ + Acetaldehyde + NADH in the cytosol. Ethanol:NAD+ oxidoreductase (EC 1.1.1.1), encoded by Rectum_out_p_ctg_gfa_seq_fa_len_circular_849778_852357.
- H2O + NAD + Acetaldehyde → 2 H+ + NADH + Acetate in the cytosol. Acetaldehyde:NAD+ oxidoreductase (EC 1.2.1.3, 1.1.1.70), encoded by Rectum_out_p_ctg_gfa_seq_fa_len_circular_849778_852357.
- ATP + CoA + Acetate → PPi + H+ + AMP + Acetyl-CoA in the cytosol. Acetate:CoA ligase (AMP-forming) (EC 6.2.1.1), no gene assigned.
- ATP + Acetate → PPi + Acetyl adenylate in the cytosol. ATP:acetate adenylyltransferase (EC 6.2.1.1), no gene assigned.
- CoA + Acetyl adenylate → H+ + AMP + Acetyl-CoA in the cytosol. acetyl adenylate:CoA acetyltransferase (EC 6.2.1.1), no gene assigned.
- H2O + Acetaldehyde + NADP → 2 H+ + Acetate + NADPH in the cytosol. aldehyde dehydrogenase, putative / antiquitin, putative (EC 1.2.1.3, 1.1.1.70), encoded by Rectum_out_p_ctg_gfa_seq_fa_len_circular_849778_852357.
- 2 H+ + NADH + beta-Alanine ⇌ H2O + NAD + 3-Aminopropanal in the cytosol. 3-aminopropanal:NAD+ oxidoreductase (EC 1.2.1.3, 1.1.1.70), encoded by Rectum_out_p_ctg_gfa_seq_fa_len_circular_849778_852357.
- NAD + Glycerol ⇌ H+ + NADH + D-Glyceraldehyde in the cytosol. Glycerol:NAD+ oxidoreductase (EC 1.1.1.1), encoded by Rectum_out_p_ctg_gfa_seq_fa_len_circular_289974_289237 or Rectum_out_p_ctg_gfa_seq_fa_len_circular_849778_852357.
- H2O + NAD + D-Glyceraldehyde → 2 H+ + NADH + Glycerate in the cytosol. D-Glyceraldehyde:NAD+ oxidoreductase (EC 1.2.1.3, 1.1.1.70), encoded by Rectum_out_p_ctg_gfa_seq_fa_len_circular_849778_852357.
- H2O + NADP + 4-Aminobutanal → 2 H+ + NADPH + GABA in the cytosol. 4-Aminobutyraldehyde:NAD+ oxidoreductase (EC 1.2.1.3, 1.1.1.70), encoded by Rectum_out_p_ctg_gfa_seq_fa_len_circular_849778_852357.
- NAD + Retinol ⇌ H+ + NADH + Retinal in the cytosol. Retinol:NAD+ oxidoreductase (EC 1.1.1.1), encoded by Rectum_out_p_ctg_gfa_seq_fa_len_circular_849778_852357.
- H+ + NADH + Propanal ⇌ NAD + Optal in the cytosol. Propane-1,3-diol:NAD+ 1-oxidoreductase (EC 1.1.1.1), encoded by Rectum_out_p_ctg_gfa_seq_fa_len_circular_1585915_1584758 or Rectum_out_p_ctg_gfa_seq_fa_len_circular_849778_852357.
- H2O + NAD + 4-Aminobutanal → 2 H+ + NADH + GABA in the cytosol. 4-aminobutanal:NAD+ 1-oxidoreductase (EC 1.2.1.3, 1.1.1.70), encoded by Rectum_out_p_ctg_gfa_seq_fa_len_circular_849778_852357.
- NAD + 2-phenylethanol ⇌ H+ + NADH + alpha-Tolualdehyde in the cytosol. Phenylethylalcohol:NAD+ oxidoreductase (EC 1.1.1.1), encoded by Rectum_out_p_ctg_gfa_seq_fa_len_circular_849778_852357.
- H2O + NAD + Indoleacetaldehyde ⇌ 2 H+ + NADH + Indoleacetate in the cytosol. Indole-3-acetaldehyde:NAD+ oxidoreductase (EC 1.2.1.3, 1.1.1.70), encoded by Rectum_out_p_ctg_gfa_seq_fa_len_circular_849778_852357.
- H2O + NAD + 2-Propyn-1-al ⇌ 2 H+ + NADH + Propynoate in the cytosol. 2-Propyn-1-al:NAD+ oxidoreductase (EC 1.2.1.3, 1.1.1.70), encoded by Rectum_out_p_ctg_gfa_seq_fa_len_circular_849778_852357.
- 2 H2O + NAD + Glucurone → 3 H+ + NADH + D-Glucarate in the cytosol. D-Glucuronolactone:NAD+ oxidoreductase (EC 1.2.1.3, 1.1.1.70), encoded by Rectum_out_p_ctg_gfa_seq_fa_len_circular_849778_852357.
- H2O + NAD + 4-Trimethylammoniobutanal ⇌ 2 H+ + NADH + gamma-butyrobetaine in the cytosol. 4-Trimethylammoniobutanal:NAD+ 1-oxidoreductase (EC 1.2.1.3, 1.1.1.70), encoded by Rectum_out_p_ctg_gfa_seq_fa_len_circular_849778_852357.
- H2O + NAD + Protocatechuatealdehyde ⇌ 2 H+ + NADH + Homoprotocatechuate in the cytosol. 3,4-Dihydroxyphenylacetaldehyde:NAD+ oxidoreductase (EC 1.2.1.3, 1.1.1.70), encoded by Rectum_out_p_ctg_gfa_seq_fa_len_circular_849778_852357.
- H2O + NAD + 3-Oxo-2-methylpropanoate ⇌ 2 H+ + NADH + Methylmalonate in the cytosol. (S)-Methylmalonate semialdehyde:NAD+ oxidoreductase (EC 1.2.1.3, 1.1.1.70), encoded by Rectum_out_p_ctg_gfa_seq_fa_len_circular_849778_852357.
- H2O + NAD + Imidazole acetaldehyde ⇌ 2 H+ + NADH + 4-Imidazoleacetate in the cytosol. Imidazole acetaldehyde:NAD+ oxidoreductase (EC 1.2.1.3, 1.1.1.70), encoded by Rectum_out_p_ctg_gfa_seq_fa_len_circular_849778_852357.
- NAD + Tyrosol ⇌ H+ + NADH + 4-Hydroxyphenylacetaldehyde in the cytosol. 4-Hydroxyphenylethanol:NAD+ oxidoreductase (EC 1.1.1.1), encoded by Rectum_out_p_ctg_gfa_seq_fa_len_circular_849778_852357.
- NAD + 5beta-Cholestane-3alpha,7alpha,26-triol ⇌ H+ + NADH + 3alpha,7alpha-Dihydroxy-5beta-cholestan-26-al in the cytosol. rxn03282 (EC 1.1.1.1), encoded by Rectum_out_p_ctg_gfa_seq_fa_len_circular_849778_852357.
- H2O + NAD + 3alpha,7alpha-Dihydroxy-5beta-cholestan-26-al ⇌ 2 H+ + NADH + 3alpha,7alpha-Dihydroxy-5beta-cholestanate in the cytosol. 3alpha,7alpha-Dihydroxy-5beta-cholestan-26-al:NAD+ oxidoreductase (EC 1.2.1.3, 1.1.1.70), encoded by Rectum_out_p_ctg_gfa_seq_fa_len_circular_849778_852357.
- NAD + 3,4-Dihydroxyphenylethyleneglycol ⇌ H+ + NADH + 3,4-Dihydroxymandelaldehyde in the cytosol. 3,4-Dihydroxyphenylethyleneglycol:NAD+ oxidoreductase (EC 1.1.1.1), encoded by Rectum_out_p_ctg_gfa_seq_fa_len_circular_849778_852357.
- H2O + NAD + 3,4-Dihydroxymandelaldehyde ⇌ 2 H+ + NADH + Dihydroxymandelic acid in the cytosol. 3,4-Dihydroxymandelaldehyde:NAD+ oxidoreductase (EC 1.2.1.3, 1.1.1.70), encoded by Rectum_out_p_ctg_gfa_seq_fa_len_circular_849778_852357.
- H2O + NAD + 3-Methoxy-4-hydroxyphenylglycolaldehyde ⇌ 2 H+ + NADH + Vanillylmandelic acid in the cytosol. 3-Methoxy-4-hydroxyphenylglycolaldehyde:NAD+ oxidoreductase (EC 1.2.1.3, 1.1.1.70), encoded by Rectum_out_p_ctg_gfa_seq_fa_len_circular_849778_852357.
- H2O + NAD + 5-Hydroxyindoleacetaldehyde ⇌ 2 H+ + NADH + 5-Hydroxyindoleacetate in the cytosol. 5-Hydroxyindoleacetaldehyde:NAD+ oxidoreductase (EC 1.2.1.3, 1.1.1.70), encoded by Rectum_out_p_ctg_gfa_seq_fa_len_circular_849778_852357.
- H2O + NAD + N4-Acetylaminobutanal ⇌ 2 H+ + NADH + 4-Acetamidobutanoate in the cytosol. N4-Acetylaminobutanal:NAD+ oxidoreductase (EC 1.2.1.3, 1.1.1.70), encoded by Rectum_out_p_ctg_gfa_seq_fa_len_circular_849778_852357.
- H2O + NAD + 2-Chloroethanal ⇌ 2 H+ + NADH + Chloroacetic acid in the cytosol. Chloroacetaldehyde:NAD+ oxidoreductase (EC 1.2.1.3, 1.1.1.70), encoded by Rectum_out_p_ctg_gfa_seq_fa_len_circular_849778_852357.
- NAD + Isoamyl alcohol ⇌ H+ + NADH + 3-Methylbutanal in the cytosol. 3-Methylbutanol:NAD(P) oxidoreductase (EC 1.1.1.1), encoded by Rectum_out_p_ctg_gfa_seq_fa_len_circular_849778_852357.
- H2O + NAD + Perillaldehyde ⇌ 2 H+ + NADH + Perillic acid in the cytosol. Aldehyde:NAD+ oxidoreductase (EC 1.2.1.3, 1.1.1.70), encoded by Rectum_out_p_ctg_gfa_seq_fa_len_circular_849778_852357.
- NAD + 1-Naphthalenemethanol ⇌ H+ + NADH + 1-Naphthaldehyde in the cytosol. 1-hydroxymethylnaphthalene:NAD+ oxidoreductase (EC 1.1.1.1), encoded by Rectum_out_p_ctg_gfa_seq_fa_len_circular_849778_852357.
- NAD + (2-Naphthyl)methanol ⇌ H+ + NADH + 2-Naphthaldehyde in the cytosol. (2-naphthyl)methanol:NAD+ oxidoreductase (EC 1.1.1.1), encoded by Rectum_out_p_ctg_gfa_seq_fa_len_circular_849778_852357.
- H+ + NADH + Chloral hydrate → H2O + NAD + Trichloroethanol in the cytosol. Trichloroethanol:NAD+ oxidoreductase (EC 1.1.1.1), encoded by Rectum_out_p_ctg_gfa_seq_fa_len_circular_849778_852357.
- H2O + NAD + octanal ⇌ 2 H+ + NADH + octanoate in the cytosol. 1-octanal dehydrogenase (NAD+) (EC 1.2.1.3, 1.1.1.70), encoded by Rectum_out_p_ctg_gfa_seq_fa_len_circular_849778_852357.
- H2O + NAD + 1-Octanal ⇌ 2 H+ + NADH + octanoate in the cytosol. fatty aldehyde dehydrogenase (EC 1.2.1.3, 1.1.1.70), encoded by Rectum_out_p_ctg_gfa_seq_fa_len_circular_849778_852357.
- H+ + NADH + Aldophosphamide ⇌ NAD + Alcophosphamide in the cytosol. alcophosphamide:NAD+ oxidoreductase (EC 1.1.1.1), encoded by Rectum_out_p_ctg_gfa_seq_fa_len_circular_849778_852357.
- NAD + 2-Phenyl-1,3-propanediol monocarbamate ⇌ H+ + NADH + 3-Carbamoyl-2-phenylpropionaldehyde in the cytosol. 2-phenyl-1,3-propanediol monocarbamate:NAD+ oxidoreductase (EC 1.1.1.1), encoded by Rectum_out_p_ctg_gfa_seq_fa_len_circular_849778_852357.
- NAD + 4-Hydroxy-5-phenyltetrahydro-1,3-oxazin-2-one ⇌ H+ + NADH + 5-Phenyl-1,3-oxazinane-2,4-dione in the cytosol. 4-hydroxy-5-phenyltetrahydro-1,3-oxazin-2-one:NAD+ oxidoreductase (EC 1.1.1.1), encoded by Rectum_out_p_ctg_gfa_seq_fa_len_circular_849778_852357.
- NAD + trans-3-Chloro-2-propene-1-ol ⇌ H+ + NADH + 3-Chloroallyl aldehyde in the cytosol. trans-3-Chloro-2-propene-1-ol:NAD+ oxidoreductase (EC 1.1.1.1), encoded by Rectum_out_p_ctg_gfa_seq_fa_len_circular_849778_852357.
- NAD + cis-3-Chloro-2-propene-1-ol ⇌ H+ + NADH + cis-3-Chloroallyl aldehyde in the cytosol. cis-3-Chloro-2-propene-1-ol:NAD+ oxidoreductase (EC 1.1.1.1), encoded by Rectum_out_p_ctg_gfa_seq_fa_len_circular_849778_852357.
- H2O + NAD + 3-Butyn-1-al ⇌ 2 H+ + NADH + 3-Butynoate in the cytosol. 3-Butyn-1-al:NAD+ oxidoreductase (EC 1.2.1.3, 1.1.1.70), encoded by Rectum_out_p_ctg_gfa_seq_fa_len_circular_849778_852357.
- H2O + NAD + 2-Oxopropanal → 2 H+ + Pyruvate + NADH in the cytosol. ALDEHYDE DEHYDROGENASE (EC 1.2.1.3, 1.1.1.70), encoded by Rectum_out_p_ctg_gfa_seq_fa_len_circular_849778_852357.

Genes: Rectum_out_p_ctg_gfa_seq_fa_len_circular_849778_852357, Rectum_out_p_ctg_gfa_seq_fa_len_circular_289974_289237, Rectum_out_p_ctg_gfa_seq_fa_len_circular_1585915_1584758